Pathway: Microbial metabolism in diverse environments - Agrobacterium vitis VAR03-1 (part 1 of 3)
KEGG pathway avf01120
Organism: Agrobacterium vitis VAR03-1 (Prokaryotes > Bacteria > Alphaproteobacteria > Agrobacterium)
Projected from a reference pathway through KEGG orthologs, so not all of it need apply to this organism.
Only part of this genome's gene assignments is listed here.
Class: Pathway map

Pentose phosphate pathway (Pentose phosphate cycle) (module M00004, complete in this genome):
(1) beta-D-Glucose 6-phosphate <=> D-Glucono-1,5-lactone 6-phosphate. beta-D-Glucose 6-phosphate + NADP+ <=> D-Glucono-1,5-lactone 6-phosphate + NADPH + H+ (R02736, EC 1.1.1.363, 1.1.1.49). Catalysed by glucose-6-phosphate 1-dehydrogenase: zwf (RvVAR031_09560), zwf (RvVAR031_pl02240). Alternatively: beta-D-Glucose 6-phosphate + NAD+ <=> D-Glucono-1,5-lactone 6-phosphate + NADH + H+ (R10907, EC 1.1.1.363). Catalysed by glucose-6-phosphate 1-dehydrogenase: zwf.
(2) D-Glucono-1,5-lactone 6-phosphate <=> 6-Phospho-D-gluconate. D-Glucono-1,5-lactone 6-phosphate + H2O <=> 6-Phospho-D-gluconate (R02035, EC 3.1.1.31). Catalysed by 6-phosphogluconolactonase: pgl (RvVAR031_09550).
(3) 6-Phospho-D-gluconate <=> D-Ribulose 5-phosphate. 6-Phospho-D-gluconate + NADP+ <=> D-Ribulose 5-phosphate + CO2 + NADPH + H+ (R01528, EC 1.1.1.44). Catalysed by 6-phosphogluconate dehydrogenase: gntZ (RvVAR031_20460), RvVAR031_pl02250. Alternatively: 6-Phospho-D-gluconate + NAD+ <=> D-Ribulose 5-phosphate + CO2 + NADH + H+ (R10221, EC 1.1.1.343). Catalysed by 6-phosphogluconate dehydrogenase: gntZ, RvVAR031_pl02250.
(4) D-Ribulose 5-phosphate <=> D-Xylulose 5-phosphate (R01529, EC 5.1.3.1). Catalysed by ribulose-phosphate 3-epimerase: rpe (RvVAR031_20240), RvVAR031_pl00730.
(5) From the product of step 3: D-Ribulose 5-phosphate <=> D-Ribose 5-phosphate. D-Ribose 5-phosphate <=> D-Ribulose 5-phosphate (R01056, EC 5.3.1.6). Catalysed by ribose 5-phosphate isomerase A: rpiA (RvVAR031_18570).
(6) D-Ribose 5-phosphate + D-Xylulose 5-phosphate <=> Sedoheptulose 7-phosphate + D-Glyceraldehyde 3-phosphate. Sedoheptulose 7-phosphate + D-Glyceraldehyde 3-phosphate <=> D-Ribose 5-phosphate + D-Xylulose 5-phosphate (R01641, EC 2.2.1.1). Catalysed by transketolase: RvVAR031_29660.
(7) Sedoheptulose 7-phosphate + D-Glyceraldehyde 3-phosphate <=> D-Erythrose 4-phosphate + D-Fructose 6-phosphate (R08575, EC 2.2.1.2). Catalysed by transaldolase: tal (RvVAR031_31180).
(8) D-Erythrose 4-phosphate + D-Xylulose 5-phosphate <=> D-Fructose 6-phosphate + D-Glyceraldehyde 3-phosphate. D-Fructose 6-phosphate + D-Glyceraldehyde 3-phosphate <=> D-Erythrose 4-phosphate + D-Xylulose 5-phosphate (R01067, EC 2.2.1.1). Catalysed by transketolase: RvVAR031_29660.
(9) D-Fructose 6-phosphate <=> alpha-D-Glucose 6-phosphate. alpha-D-Glucose 6-phosphate <=> D-Fructose 6-phosphate (R13199, EC 5.3.1.9). Catalysed by glucose-6-phosphate isomerase: pgi (RvVAR031_07950).
(10) alpha-D-Glucose 6-phosphate <=> beta-D-Glucose 6-phosphate (R02739, EC 5.3.1.9). Catalysed by glucose-6-phosphate isomerase: pgi.

Benzoate degradation, benzoate => catechol / methylbenzoate => methylcatechol (module M00551, complete in this genome):
(1) Benzoate <=> (1R,6S)-1,6-Dihydroxycyclohexa-2,4-diene-1-carboxylate. Benzoate + NADH + H+ + Oxygen <=> (1R,6S)-1,6-Dihydroxycyclohexa-2,4-diene-1-carboxylate + NAD+ (R05621, EC 1.14.12.10). Catalysed by benzoate/toluate 1,2-dioxygenase subunit alpha: RvVAR031_pl03310; benzoate/toluate 1,2-dioxygenase subunit beta: RvVAR031_pl03320; benzoate/toluate 1,2-dioxygenase reductase component: RvVAR031_pl03330.
(2) (1R,6S)-1,6-Dihydroxycyclohexa-2,4-diene-1-carboxylate <=> Catechol. (1R,6S)-1,6-Dihydroxycyclohexa-2,4-diene-1-carboxylate + NAD+ <=> Catechol + NADH + CO2 + H+ (R00813, EC 1.3.1.25). Catalysed by dihydroxycyclohexadiene carboxylate dehydrogenase: benD (RvVAR031_pl03340).
(3) New starting compound: Toluate <=> cis-1,2-Dihydroxy-4-methylcyclohexa-3,5-diene-1-carboxylate. Toluate + Oxygen + NADH + H+ <=> cis-1,2-Dihydroxy-4-methylcyclohexa-3,5-diene-1-carboxylate + NAD+ (R05290, EC 1.14.12.-). Catalysed by benzoate/toluate 1,2-dioxygenase subunit alpha: RvVAR031_pl03310; benzoate/toluate 1,2-dioxygenase subunit beta: RvVAR031_pl03320; benzoate/toluate 1,2-dioxygenase reductase component: RvVAR031_pl03330.
(4) cis-1,2-Dihydroxy-4-methylcyclohexa-3,5-diene-1-carboxylate <=> 4-Methylcatechol. cis-1,2-Dihydroxy-4-methylcyclohexa-3,5-diene-1-carboxylate + NAD+ <=> 4-Methylcatechol + CO2 + NADH + H+ (R05292, EC 1.3.1.67). Catalysed by dihydroxycyclohexadiene carboxylate dehydrogenase: benD.
(5) New starting compound: o-Toluate <=> 1,2-Dihydroxy-6-methylcyclohexa-3,5-dienecarboxylate. o-Toluate + Oxygen + NADH + H+ <=> 1,2-Dihydroxy-6-methylcyclohexa-3,5-dienecarboxylate + NAD+ (R05428, EC 1.14.12.-). Catalysed by benzoate/toluate 1,2-dioxygenase subunit alpha: RvVAR031_pl03310; benzoate/toluate 1,2-dioxygenase subunit beta: RvVAR031_pl03320; benzoate/toluate 1,2-dioxygenase reductase component: RvVAR031_pl03330.
(6) 1,2-Dihydroxy-6-methylcyclohexa-3,5-dienecarboxylate <=> 2,3-Dihydroxytoluene. 1,2-Dihydroxy-6-methylcyclohexa-3,5-dienecarboxylate + NAD+ <=> 2,3-Dihydroxytoluene + NADH + CO2 + H+ (R05314, EC 1.3.1.68). Catalysed by dihydroxycyclohexadiene carboxylate dehydrogenase: benD.
(7) New starting compound: m-Methylbenzoate <=> 1,6-Dihydroxy-5-methylcyclohexa-2,4-dienecarboxylate. m-Methylbenzoate + NADH + Oxygen + H+ <=> 1,6-Dihydroxy-5-methylcyclohexa-2,4-dienecarboxylate + NAD+ (R05665, EC 1.14.12.-). Catalysed by benzoate/toluate 1,2-dioxygenase subunit alpha: RvVAR031_pl03310; benzoate/toluate 1,2-dioxygenase subunit beta: RvVAR031_pl03320; benzoate/toluate 1,2-dioxygenase reductase component: RvVAR031_pl03330.
(8) 1,6-Dihydroxy-5-methylcyclohexa-2,4-dienecarboxylate <=> 2,3-Dihydroxytoluene. 1,6-Dihydroxy-5-methylcyclohexa-2,4-dienecarboxylate + NAD+ <=> 2,3-Dihydroxytoluene + CO2 + NADH + H+ (R05309, EC 1.3.1.-). Catalysed by dihydroxycyclohexadiene carboxylate dehydrogenase: benD.

Entner-Doudoroff pathway, glucose-6P => glyceraldehyde-3P + pyruvate (module M00008, complete in this genome):
(1) beta-D-Glucose 6-phosphate <=> D-Glucono-1,5-lactone 6-phosphate. Reaction R02736 (zwf), as in step 1 of module M00004.
(2) D-Glucono-1,5-lactone 6-phosphate <=> 6-Phospho-D-gluconate. Reaction R02035 (pgl), as in step 2 of module M00004.
(3) 6-Phospho-D-gluconate <=> 2-Dehydro-3-deoxy-6-phospho-D-gluconate. 6-Phospho-D-gluconate <=> 2-Dehydro-3-deoxy-6-phospho-D-gluconate + H2O (R02036, EC 4.2.1.12). Catalysed by phosphogluconate dehydratase: edd (RvVAR031_09540).
(4) 2-Dehydro-3-deoxy-6-phospho-D-gluconate <=> D-Glyceraldehyde 3-phosphate + Pyruvate (R05605, EC 4.1.2.14). Catalysed by 2-dehydro-3-deoxyphosphogluconate aldolase / (4S)-4-hydroxy-2-oxoglutarate aldolase: RvVAR031_30910.

Catechol ortho-cleavage, catechol => 3-oxoadipate (module M00568, complete in this genome):
(1) Catechol <=> cis,cis-Muconate. Catechol + Oxygen <=> cis,cis-Muconate (R00817, EC 1.13.11.1). Catalysed by catechol 1,2-dioxygenase: catA (RvVAR031_pl03300), RvVAR031_pl03700.
(2) cis,cis-Muconate <=> (S)-5-Oxo-2,5-dihydrofuran-2-acetate (R06989, EC 5.5.1.1). Catalysed by muconate cycloisomerase: catB (RvVAR031_pl03280).
(3) (S)-5-Oxo-2,5-dihydrofuran-2-acetate <=> 2-Oxo-2,3-dihydrofuran-5-acetate (R06990, EC 5.3.3.4). Catalysed by muconolactone D-isomerase: RvVAR031_pl03290.
(4) 2-Oxo-2,3-dihydrofuran-5-acetate <=> 3-Oxoadipate. 2-Oxo-2,3-dihydrofuran-5-acetate + H2O <=> 3-Oxoadipate (R02991, EC 3.1.1.24). Catalysed by 3-oxoadipate enol-lactonase: pcaD (RvVAR031_35610), catD (RvVAR031_pl03360).

Assimilatory nitrate reduction, nitrate => ammonia (module M00531, complete in this genome):
(1) Nitrate <=> Nitrite. Nitrite + Acceptor + H2O <=> Nitrate + Reduced acceptor (R00798, EC 1.7.99.-). Catalysed by assimilatory nitrate reductase catalytic subunit: narB (RvVAR031_34430).
(2) Nitrite <=> Ammonia. Ammonia + 3 NAD+ + 2 H2O <=> Nitrite + 3 NADH + 3 H+ (R00787, EC 1.7.1.4). Catalysed by nitrite reductase [NAD(P)H] small subunit: nirD (RvVAR031_34440); nitrite reductase [NAD(P)H] large subunit: nirB (RvVAR031_34450). Alternatively: Ammonia + 3 NADP+ + 2 H2O <=> Nitrite + 3 NADPH + 3 H+ (R00789, EC 1.7.1.4). Catalysed by nitrite reductase [NAD(P)H] small subunit: nirD; nitrite reductase [NAD(P)H] large subunit: nirB.

CAM (Crassulacean acid metabolism), light (module M00169, complete in this genome):
(1) (S)-Malate <=> Pyruvate + CO2. (S)-Malate + NADP+ <=> Pyruvate + CO2 + NADPH + H+ (R00216, EC 1.1.1.40). Catalysed by malate dehydrogenase (oxaloacetate-decarboxylating)(NADP+): maeB (RvVAR031_17560).
(2) Pyruvate <=> Phosphoenolpyruvate. ATP + Pyruvate + Orthophosphate <=> AMP + Phosphoenolpyruvate + Diphosphate (R00206, EC 2.7.9.1). Catalysed by pyruvate, orthophosphate dikinase: ppdK (RvVAR031_11650).

Reductive pentose phosphate cycle (Calvin cycle) (module M00165, partly present):
(1) CO2 + D-Ribulose 1,5-bisphosphate <=> 3-Phospho-D-glycerate. Reaction R00024.
(2) 3-Phospho-D-glycerate <=> 3-Phospho-D-glyceroyl phosphate. ATP + 3-Phospho-D-glycerate <=> ADP + 3-Phospho-D-glyceroyl phosphate (R01512, EC 2.7.2.3). Catalysed by phosphoglycerate kinase: pgk (RvVAR031_29740).
(3) 3-Phospho-D-glyceroyl phosphate <=> D-Glyceraldehyde 3-phosphate. D-Glyceraldehyde 3-phosphate + Orthophosphate + NAD+ <=> 3-Phospho-D-glyceroyl phosphate + NADH + H+ (R01061, EC 1.2.1.12). Catalysed by glyceraldehyde 3-phosphate dehydrogenase (phosphorylating): gapB (RvVAR031_29650).
(4) D-Glyceraldehyde 3-phosphate <=> Glycerone phosphate (R01015, EC 5.3.1.1). Catalysed by triosephosphate isomerase (TIM): tpiA (RvVAR031_19710).
(5) D-Glyceraldehyde 3-phosphate + Glycerone phosphate <=> D-Fructose 1,6-bisphosphate. D-Fructose 1,6-bisphosphate <=> Glycerone phosphate + D-Glyceraldehyde 3-phosphate (R01068, EC 4.1.2.13). Catalysed by fructose-bisphosphate aldolase, class I: RvVAR031_29750.
(6) D-Fructose 1,6-bisphosphate <=> D-Fructose 6-phosphate. Reaction R00762.
(7) D-Fructose 6-phosphate + D-Glyceraldehyde 3-phosphate <=> D-Erythrose 4-phosphate + D-Xylulose 5-phosphate. Reaction R01067 (RvVAR031_29660), as in step 8 of module M00004.
(8) D-Erythrose 4-phosphate + Glycerone phosphate <=> Sedoheptulose 1,7-bisphosphate. Sedoheptulose 1,7-bisphosphate <=> Glycerone phosphate + D-Erythrose 4-phosphate (R01829, EC 4.1.2.13). Catalysed by fructose-bisphosphate aldolase, class I: RvVAR031_29750.
(9) From the product of step 7: D-Erythrose 4-phosphate + D-Fructose 6-phosphate <=> Sedoheptulose 7-phosphate + D-Glyceraldehyde 3-phosphate. Reaction R08575 (tal), as in step 7 of module M00004.
(10) From the product of step 8: Sedoheptulose 1,7-bisphosphate <=> Sedoheptulose 7-phosphate. Reaction R01845.
(11) Sedoheptulose 7-phosphate + D-Glyceraldehyde 3-phosphate <=> D-Ribose 5-phosphate + D-Xylulose 5-phosphate. Reaction R01641 (RvVAR031_29660), as in step 6 of module M00004.
(12) D-Ribose 5-phosphate <=> D-Ribulose 5-phosphate. Reaction R01056 (rpiA), as in step 5 of module M00004.
(13) From the product of step 11: D-Xylulose 5-phosphate <=> D-Ribulose 5-phosphate. Reaction R01529 (rpe, RvVAR031_pl00730), as in step 4 of module M00004.
(14) D-Ribulose 5-phosphate <=> D-Ribulose 1,5-bisphosphate. Reaction R01523.

Reductive citrate cycle (Arnon-Buchanan cycle) (module M00173, partly present):
(1) Acetyl-CoA <=> Pyruvate. Reaction R01196 or R10866.
(2) Pyruvate <=> Phosphoenolpyruvate. Reaction R00206 (ppdK), as in step 2 of module M00169.
(3) Phosphoenolpyruvate <=> Oxaloacetate. Reaction R00345.
* Alternative to steps 2-3: Pyruvate <=> Oxaloacetate. ATP + Pyruvate + HCO3- <=> ADP + Orthophosphate + Oxaloacetate (R00344, EC 6.4.1.1). Catalysed by pyruvate carboxylase: pycA (RvVAR031_03620).
(4) Oxaloacetate <=> (S)-Malate. (S)-Malate + NAD+ <=> Oxaloacetate + NADH + H+ (R00342, EC 1.1.1.37). Catalysed by malate dehydrogenase: mdh (RvVAR031_01560).
(5) (S)-Malate <=> Fumarate. (S)-Malate <=> Fumarate + H2O (R01082, EC 4.2.1.2). Catalysed by fumarate hydratase, class I: RvVAR031_18530; fumarate hydratase, class II: fumC (RvVAR031_18540).
(6) Fumarate <=> Succinate. Quinone + Succinate <=> Hydroquinone + Fumarate (R02164, EC 1.3.5.1). Catalysed by succinate dehydrogenase flavoprotein subunit: sdhA (RvVAR031_01600); succinate dehydrogenase iron-sulfur subunit: sdhB (RvVAR031_01590); succinate dehydrogenase membrane anchor subunit: sdhD (RvVAR031_01610).
(7) Succinate <=> Succinyl-CoA. ATP + Succinate + CoA <=> ADP + Orthophosphate + Succinyl-CoA (R00405, EC 6.2.1.5). Catalysed by succinyl-CoA synthetase alpha subunit: sucD (RvVAR031_01530); succinyl-CoA synthetase beta subunit: sucC (RvVAR031_01550).
(8) Succinyl-CoA <=> 2-Oxoglutarate. Reaction R01197.
(9) 2-Oxoglutarate <=> Isocitrate. Isocitrate + NADP+ <=> 2-Oxoglutarate + CO2 + NADPH + H+ (R00267, EC 1.1.1.42). Catalysed by isocitrate dehydrogenase: icdA (RvVAR031_17720).
(10) Isocitrate <=> cis-Aconitate. Isocitrate <=> cis-Aconitate + H2O (R01900, EC 4.2.1.3). Catalysed by aconitate hydratase: acnA (RvVAR031_02020).
(11) cis-Aconitate <=> Citrate. Citrate <=> cis-Aconitate + H2O (R01325, EC 4.2.1.3). Catalysed by aconitate hydratase: acnA.
(12) Citrate <=> (3S)-Citryl-CoA. Reaction R01322.
(13) (3S)-Citryl-CoA <=> Oxaloacetate + Acetyl-CoA. Reaction R00354.

Xylene degradation, xylene => methylbenzoate (module M00537, partly present):
(1) p-Xylene <=> 4-Methylbenzyl alcohol. Reaction R05288.
(2) 4-Methylbenzyl alcohol <=> p-Tolualdehyde. 4-Methylbenzyl alcohol + NAD+ <=> p-Tolualdehyde + NADH + H+ (R05282, EC 1.1.1.90). Catalysed by aryl-alcohol dehydrogenase: areB (RvVAR031_pl03380).
(3) p-Tolualdehyde <=> Toluate. p-Tolualdehyde + NADP+ + H2O <=> Toluate + NADPH + H+ (R05289, EC 1.2.1.28). Catalysed by benzaldehyde dehydrogenase (NAD): xylcC (RvVAR031_pl03370).
(4) New starting compound: o-Xylene <=> 2-Methylbenzyl alcohol. Reaction R05442.
(5) 2-Methylbenzyl alcohol <=> 2-Methylbenzaldehyde. 2-Methylbenzyl alcohol + NAD+ <=> 2-Methylbenzaldehyde + NADH + H+ (R05348, EC 1.1.1.90). Catalysed by aryl-alcohol dehydrogenase: areB.
(6) 2-Methylbenzaldehyde <=> o-Toluate. 2-Methylbenzaldehyde + NADP+ + H2O <=> o-Toluate + NADPH + H+ (R05663, EC 1.2.1.28). Catalysed by benzaldehyde dehydrogenase (NAD): xylcC.
(7) New starting compound: m-Xylene <=> 3-Methylbenzyl alcohol. Reaction R05443.
(8) 3-Methylbenzyl alcohol <=> 3-Methylbenzaldehyde. 3-Methylbenzyl alcohol + NAD+ <=> 3-Methylbenzaldehyde + NADH + H+ (R05347, EC 1.1.1.90). Catalysed by aryl-alcohol dehydrogenase: areB.
(9) 3-Methylbenzaldehyde <=> m-Methylbenzoate. 3-Methylbenzaldehyde + NADP+ + H2O <=> m-Methylbenzoate + NADPH + H+ (R05664, EC 1.2.1.28). Catalysed by benzaldehyde dehydrogenase (NAD): xylcC.

Methylcitrate cycle (module M00982, partly present):
(1) Oxaloacetate + Propanoyl-CoA <=> 2-Methylcitrate. Reaction R00931.
(2) 2-Methylcitrate <=> 2-Methyl-trans-aconitate. Reaction R11263.
(3) 2-Methyl-trans-aconitate <=> (Z)-But-2-ene-1,2,3-tricarboxylate. Reaction R11264.
(4) (Z)-But-2-ene-1,2,3-tricarboxylate <=> (2S,3R)-3-Hydroxybutane-1,2,3-tricarboxylate. (2S,3R)-3-Hydroxybutane-1,2,3-tricarboxylate <=> (Z)-But-2-ene-1,2,3-tricarboxylate + H2O (R04425, EC 4.2.1.99). Catalysed by aconitate hydratase A / 2-methylisocitrate dehydratase: acnA.
(5) (2S,3R)-3-Hydroxybutane-1,2,3-tricarboxylate <=> Succinate. (2S,3R)-3-Hydroxybutane-1,2,3-tricarboxylate <=> Pyruvate + Succinate (R00409, EC 4.1.3.30). Catalysed by isocitrate/methylisocitrate lyase: aceA (RvVAR031_09690).
(6) Succinate <=> Fumarate. Reaction R02164 (sdhA, sdhB, sdhD), as in step 6 of module M00173.
(7) Fumarate <=> (S)-Malate. Reaction R01082 (RvVAR031_18530, fumC), as in step 5 of module M00173.
(8) (S)-Malate <=> Oxaloacetate. Reaction R00342 (mdh), as in step 4 of module M00173. Alternatively: (S)-Malate + Quinone <=> Oxaloacetate + Hydroquinone (R00361, EC 1.1.5.4). Catalysed by malate dehydrogenase (quinone): mqo (RvVAR031_09950).

Ectoine biosynthesis, aspartate => ectoine (module M00033, partly present):
(1) L-Aspartate <=> 4-Phospho-L-aspartate. ATP + L-Aspartate <=> ADP + 4-Phospho-L-aspartate (R00480, EC 2.7.2.4). Catalysed by aspartate kinase: lysC (RvVAR031_00270).
(2) 4-Phospho-L-aspartate <=> L-Aspartate 4-semialdehyde. L-Aspartate 4-semialdehyde + Orthophosphate + NADP+ <=> 4-Phospho-L-aspartate + NADPH + H+ (R02291, EC 1.2.1.11). Catalysed by aspartate-semialdehyde dehydrogenase: asd (RvVAR031_03500).
(3) L-Aspartate 4-semialdehyde <=> L-2,4-Diaminobutanoate. L-Glutamate + L-Aspartate 4-semialdehyde <=> 2-Oxoglutarate + L-2,4-Diaminobutanoate (R06977, EC 2.6.1.76). Catalysed by diaminobutyrate-2-oxoglutarate transaminase: ectB (RvVAR031_pl04050).
(4) L-2,4-Diaminobutanoate <=> N(gamma)-Acetyldiaminobutyrate. Reaction R06978.
(5) N(gamma)-Acetyldiaminobutyrate <=> Ectoine. N(gamma)-Acetyldiaminobutyrate <=> H2O + Ectoine (R06979, EC 4.2.1.108). Catalysed by L-ectoine synthase: ectC (RvVAR031_pl00690).

Galacturonate degradation, bacteria, galacturonate => pyruvate + glyceraldehyde-3P (module M00631, partly present):
(1) D-Galacturonate <=> D-Tagaturonate (R01983, EC 5.3.1.12). Catalysed by glucuronate isomerase: uxaC (RvVAR031_31550).
(2) D-Tagaturonate <=> D-Altronate. Reaction R02555.
(3) D-Altronate <=> 2-Dehydro-3-deoxy-D-gluconate. Reaction R01540.
(4) 2-Dehydro-3-deoxy-D-gluconate <=> 2-Dehydro-3-deoxy-6-phospho-D-gluconate. ATP + 2-Dehydro-3-deoxy-D-gluconate <=> ADP + 2-Dehydro-3-deoxy-6-phospho-D-gluconate (R01541, EC 2.7.1.45). Catalysed by 2-dehydro-3-deoxygluconokinase: RvVAR031_31530.
(5) 2-Dehydro-3-deoxy-6-phospho-D-gluconate <=> Pyruvate + D-Glyceraldehyde 3-phosphate. Reaction R05605 (RvVAR031_30910), as in step 4 of module M00008.

Toluene degradation, toluene => benzoate (module M00538, partly present):
(1) Toluene <=> Benzyl alcohol. Reaction R02550.
(2) Benzyl alcohol <=> Benzaldehyde. Benzyl alcohol + NAD+ <=> Benzaldehyde + NADH + H+ (R01763, EC 1.1.1.90). Catalysed by aryl-alcohol dehydrogenase: areB.
(3) Benzaldehyde <=> Benzoate. Benzaldehyde + NAD+ + H2O <=> Benzoate + NADH + H+ (R01419, EC 1.2.1.28). Catalysed by benzaldehyde dehydrogenase (NAD): xylcC.

Further reactions:
* Acetyl-CoA <=> Malonyl-CoA. ATP + Acetyl-CoA + HCO3- <=> ADP + Orthophosphate + Malonyl-CoA (R00742, EC 6.4.1.2). Catalysed by acetyl-CoA carboxylase, biotin carboxylase subunit: accC (RvVAR031_16790), RvVAR031_34220; acetyl-CoA carboxylase carboxyl transferase subunit alpha: accA (RvVAR031_00980); acetyl-CoA carboxylase carboxyl transferase subunit beta: accD (RvVAR031_03980); acetyl-CoA carboxylase biotin carboxyl carrier protein: RvVAR031_34210; acetyl-CoA/propionyl-CoA/long-chain acyl-CoA carboxylase, biotin carboxylase, biotin carboxyl carrier protein: RvVAR031_34070.
* 3-Hydroxypropionyl-CoA <=> Propenoyl-CoA. 3-Hydroxypropionyl-CoA <=> Propenoyl-CoA + H2O (R03045, EC 4.2.1.17). Catalysed by 3-hydroxyacyl-CoA dehydrogenase / enoyl-CoA hydratase / 3-hydroxybutyryl-CoA epimerase: fadB (RvVAR031_08440).
* Propanoyl-CoA <=> (S)-Methylmalonyl-CoA. ATP + Propanoyl-CoA + HCO3- <=> ADP + Orthophosphate + (S)-Methylmalonyl-CoA (R01859, EC 6.4.1.3). Catalysed by propionyl-CoA carboxylase alpha subunit: pccA (RvVAR031_43150); propionyl-CoA carboxylase beta subunit: RvVAR031_43120; acetyl-CoA/propionyl-CoA/long-chain acyl-CoA carboxylase, biotin carboxylase, biotin carboxyl carrier protein: RvVAR031_34070.
* (S)-Methylmalonyl-CoA <=> (R)-Methylmalonyl-CoA. (R)-Methylmalonyl-CoA <=> (S)-Methylmalonyl-CoA (R02765, EC 5.1.99.1). Catalysed by methylmalonyl-CoA/ethylmalonyl-CoA epimerase: RvVAR031_16340.
* (R)-Methylmalonyl-CoA <=> Succinyl-CoA (R00833, EC 5.4.99.2). Catalysed by methylmalonyl-CoA mutase: mutA (RvVAR031_43180).
* Crotonoyl-CoA <=> (S)-3-Hydroxybutanoyl-CoA. (S)-3-Hydroxybutanoyl-CoA <=> Crotonoyl-CoA + H2O (R03026, EC 4.2.1.17). Catalysed by 3-hydroxyacyl-CoA dehydrogenase / enoyl-CoA hydratase / 3-hydroxybutyryl-CoA epimerase: fadB.
* (S)-3-Hydroxybutanoyl-CoA <=> Acetoacetyl-CoA. (S)-3-Hydroxybutanoyl-CoA + NAD+ <=> Acetoacetyl-CoA + NADH + H+ (R01975, EC 1.1.1.35). Catalysed by 3-hydroxyacyl-CoA dehydrogenase / enoyl-CoA hydratase / 3-hydroxybutyryl-CoA epimerase: fadB.
* Acetoacetyl-CoA <=> Acetyl-CoA. 2 Acetyl-CoA <=> CoA + Acetoacetyl-CoA (R00238, EC 2.3.1.9). Catalysed by acetyl-CoA C-acetyltransferase: phbA (RvVAR031_03330), RvVAR031_08450, RvVAR031_pl02940.
* Catechol <=> 2-Hydroxymuconate semialdehyde. Catechol + Oxygen <=> 2-Hydroxymuconate semialdehyde (R00816, EC 1.13.11.2). Catalysed by catechol 2,3-dioxygenase: RvVAR031_12770.
* 4-Methylcatechol <=> 2-Hydroxy-5-methyl-cis,cis-muconic semialdehyde. 4-Methylcatechol + Oxygen <=> 2-Hydroxy-5-methyl-cis,cis-muconic semialdehyde (R05295, EC 1.13.11.2). Catalysed by catechol 2,3-dioxygenase: RvVAR031_12770.
* Acetoacetyl-CoA <=> (R)-3-Hydroxybutanoyl-CoA. (R)-3-Hydroxybutanoyl-CoA + NADP+ <=> Acetoacetyl-CoA + NADPH + H+ (R01977, EC 1.1.1.36). Catalysed by acetoacetyl-CoA reductase: RvVAR031_03340.
* (2S)-Ethylmalonyl-CoA <=> (2R)-Ethylmalonyl-CoA (R09979, EC 5.1.99.1). Catalysed by methylmalonyl-CoA/ethylmalonyl-CoA epimerase: RvVAR031_16340.
* Oxaloacetate + Acetyl-CoA <=> Citrate. Citrate + CoA <=> Acetyl-CoA + H2O + Oxaloacetate (R00351, EC 2.3.3.1). Catalysed by citrate synthase: cisY (RvVAR031_21820), RvVAR031_pl02480, RvVAR031_pl02490.
* Isocitrate <=> Oxalosuccinate. Isocitrate + NADP+ <=> Oxalosuccinate + NADPH + H+ (R01899, EC 1.1.1.42). Catalysed by isocitrate dehydrogenase: icdA.
* Oxalosuccinate <=> 2-Oxoglutarate. Oxalosuccinate <=> 2-Oxoglutarate + CO2 (R00268, EC 1.1.1.42). Catalysed by isocitrate dehydrogenase: icdA.
* 2-Oxoglutarate <=> L-Glutamate. L-Glutamate + NADP+ + H2O <=> 2-Oxoglutarate + Ammonia + NADPH + H+ (R00248, EC 1.4.1.13). Catalysed by glutamate synthase (NADPH) large chain: gltB (RvVAR031_30330); glutamate synthase (NADPH) small chain: gltD (RvVAR031_30290).
* 5-Aminopentanoate <=> 5-Oxopentanoate. 5-Aminopentanoate + 2-Oxoglutarate <=> 5-Oxopentanoate + L-Glutamate (R02274, EC 2.6.1.48). Catalysed by 4-aminobutyrate aminotransferase / (S)-3-amino-2-methylpropionate transaminase / 5-aminovalerate transaminase: RvVAR031_41780.
* 5-Oxopentanoate <=> Glutarate. 5-Oxopentanoate + NAD+ + H2O <=> Glutarate + NADH + H+ (R02401, EC 1.2.1.20). Catalysed by succinate-semialdehyde dehydrogenase / glutarate-semialdehyde dehydrogenase: RvVAR031_34180, RvVAR031_35260, gabD1 (RvVAR031_pl01380), gabD-1 (RvVAR031_pl05380).
* Glutaryl-CoA <=> Crotonoyl-CoA. Glutaryl-CoA + Electron-transferring flavoprotein <=> Crotonoyl-CoA + Reduced electron-transferring flavoprotein + CO2 (R02488, EC 1.3.8.6). Catalysed by glutaryl-CoA dehydrogenase: gcdH (RvVAR031_34550).
* D-Lysine <=> 6-Amino-2-oxohexanoate (R13034). Catalysed by D-lysine oxidase: RvVAR031_09900.
* L-Pipecolate <=> (S)-2,3,4,5-Tetrahydropyridine-2-carboxylate. (S)-2,3,4,5-Tetrahydropyridine-2-carboxylate <=> L-Pipecolate (R08414). Catalysed by L-pipecolate oxidase: ordL_1 (RvVAR031_33050).
* L-2-Aminoadipate 6-semialdehyde <=> L-2-Aminoadipate (R13037). Catalysed by L-aminoadipate-semialdehyde dehydrogenase: RvVAR031_33060.
* Glycine <=> L-Serine. 5,10-Methylenetetrahydrofolate + Glycine + H2O <=> Tetrahydrofolate + L-Serine (R00945, EC 2.1.2.1). Catalysed by glycine hydroxymethyltransferase: glyA1 (RvVAR031_15370), RvVAR031_27090.
* Hydroxypyruvate <=> D-Glycerate. D-Glycerate + NAD+ <=> Hydroxypyruvate + NADH + H+ (R01388, EC 1.1.1.26, 1.1.1.81). Catalysed by glyoxylate reductase: RvVAR031_06250; glyoxylate/hydroxypyruvate reductase: RvVAR031_05750, RvVAR031_34170.
* D-Glycerate <=> 2-Phospho-D-glycerate. D-Glycerate + ATP <=> 2-Phospho-D-glycerate + ADP (R08572, EC 2.7.1.165). Catalysed by glycerate 2-kinase: RvVAR031_07590, RvVAR031_pl06570.
* 2-Phospho-D-glycerate <=> Phosphoenolpyruvate. 2-Phospho-D-glycerate <=> Phosphoenolpyruvate + H2O (R00658, EC 4.2.1.11). Catalysed by enolase 1/2/3: eno (RvVAR031_18750).
* trans-Cinnamate <=> cis-3-(3-Carboxyethenyl)-3,5-cyclohexadiene-1,2-diol. trans-Cinnamate + Oxygen + NADH + H+ <=> cis-3-(3-Carboxyethenyl)-3,5-cyclohexadiene-1,2-diol + NAD+ (R06783, EC 1.14.12.19). Catalysed by 3-phenylpropionate/trans-cinnamate dioxygenase ferredoxin reductase component: RvVAR031_14000.
* trans-3-Hydroxycinnamate <=> trans-2,3-Dihydroxycinnamate. trans-3-Hydroxycinnamate + Oxygen + NADH + H+ <=> trans-2,3-Dihydroxycinnamate + H2O + NAD+ (R06787, EC 1.14.13.127). Catalysed by 3-(3-hydroxy-phenyl)propionate hydroxylase: mhpA (RvVAR031_41220), mhpA (RvVAR031_pl02820).
* 5-Carboxy-2-pentenoyl-CoA <=> (3S)-3-Hydroxyadipyl-CoA. 5-Carboxy-2-pentenoyl-CoA + H2O <=> (3S)-3-Hydroxyadipyl-CoA (R06942, EC 4.2.1.17). Catalysed by 3-hydroxyacyl-CoA dehydrogenase / enoyl-CoA hydratase / 3-hydroxybutyryl-CoA epimerase: fadB.
